Amino sugar and nucleotide sugar metabolism in Psychrobacter cryohalolentis
Subsystem of Psychrobacter_cryohalolentis_S24_bc20_testmultiplegenomes (TheMEMOLab/SalmonMicrobialGenomeAtlas_SMGA), a genome-scale metabolic model of Psychrobacter cryohalolentis. It holds 6 reactions and 5 genes.
The model file names no subsystems; reactions are grouped by the subsystem or pathway that their identifiers have in BiGG, VMH, KEGG or MetaCyc, so a group may be only a fragment of its pathway.

reaction | equation | compartment | EC | gene rule | PMID
chitobiose N acetylglucosaminohydrolase | H2O + N,N'-diacetylchitobiose → 2 N-Acetyl-D-glucosamine | cytosol | 3.2.1.52 | Psychrobacter_cryohalolentis_S24_bc20__testmultiplegenomes.RAST.CDS.341 | -
D Glucosamine 1 phosphate 1 6 phosphomutase | D-Glucosamine 1-phosphate ⇌ D-Glucosamine 6-phosphate | cytosol | 5.4.2.10 | Psychrobacter_cryohalolentis_S24_bc20__testmultiplegenomes.RAST.CDS.1123 | -
UDP N acetylmuramate NADP plus oxidoreductase | NADP+ + UDP-N-acetylmuramate ⇌ H+ + NADPH + UDP-N-acetyl-3-O-(1-carboxyvinyl)-D-glucosamine | cytosol | 1.1.1.158, 1.3.1.98 | Psychrobacter_cryohalolentis_S24_bc20__testmultiplegenomes.RAST.CDS.1597 | -
Acetyl CoA D glucosamine 1 phosphate N acetyltransferase | Acetyl-CoA + D-Glucosamine 1-phosphate → H+ + CoA + N-Acetyl-D-glucosamine 1-phosphate | cytosol | 2.3.1.157 | Psychrobacter_cryohalolentis_S24_bc20__testmultiplegenomes.RAST.CDS.2576 and Psychrobacter_cryohalolentis_S24_bc20__testmultiplegenomes.RAST.CDS.2576 | -
UTP N acetyl alpha D glucosamine 1 phosphate uridylyltransferase | UTP + N-Acetyl-D-glucosamine 1-phosphate → Diphosphate + UDP-N-acetyl-D-glucosamine | cytosol | 2.7.7.23 | Psychrobacter_cryohalolentis_S24_bc20__testmultiplegenomes.RAST.CDS.2576 and Psychrobacter_cryohalolentis_S24_bc20__testmultiplegenomes.RAST.CDS.2576 | -
Phosphoenolpyruvate UDP N acetyl D glucosamine 1 carboxyvinyl transferase | Phosphoenolpyruvate + UDP-N-acetyl-D-glucosamine → Phosphate + UDP-N-acetyl-3-O-(1-carboxyvinyl)-D-glucosamine | cytosol | 2.5.1.7 | Psychrobacter_cryohalolentis_S24_bc20__testmultiplegenomes.RAST.CDS.2375 | -